Phosphatidylcholine Biosynthesis PC(22:4(7Z,10Z,13Z,16Z)/15:0) (SMP0014884, PW015755)

Organism: Homo sapiens
Category: Metabolite Pathway / Metabolic

Summary
Phosphatidylcholines (PC) are a class of phospholipids that incorporate a phosphocholine headgroup into a diacylglycerol backbone. They are the most abundant phospholipid in eukaryotic cell membranes and has both structural and signalling roles. In eukaryotes, there exist two phosphatidylcholine biosynthesis pathways: the Kennedy pathway and the methylation pathway. The Kennedy pathway begins with the direct phosphorylation of free choline into phosphocholine followed by conversion into CDP-choline and subsequently phosphatidylcholine. It is the major synthesis route in animals. The methylation pathway involves the 3 successive methylations of phosphatidylethanolamine to form phosphatidylcholine. The first reaction of the Kennedy pathway involves the cytosol-localized enzyme choline/ethanolamine kinase catalyzing the conversion of choline into phosphocholine. Second, choline-phosphate cytidylyltransferase, localized to the endoplasmic reticulum membrane, catalyzes the conversion of phosphocholine to CDP-choline. Last, choline/ethanolaminephosphotransferase catalyzes phosphatidylcholine biosynthesis from CDP-choline. It requires either magnesium or manganese ions as cofactors. A parallel Kennedy pathway forms phosphatidylethanolamine from ethanolamine - the only difference being a different enzyme, ethanolamine-phosphate cytidylyltransferase, catalyzing the second step. Phosphatidylethanolamine is also synthesized from phosphatidylserine in the mitochondrial membrane by phosphatidylserine decarboxylase. Phosphatidylethanolamine funnels into the methylation pathway in which phosphatidylethanolamine N-methyltransferase (PEMT) then catalyzes three sequential N-methylation steps to convert phosphatidylethanolamine to phosphatidylcholine. PEMT uses S-adenosyl-L-methionine as a methyl donor.

Steps
1. PS(22:4(7Z,10Z,13Z,16Z)/15:0) => PE(22:4(7Z,10Z,13Z,16Z)/15:0) + Carbon dioxide; catalysed by Phosphatidylserine decarboxylase proenzyme (PISD)
2. PE(22:4(7Z,10Z,13Z,16Z)/15:0) + S-Adenosylmethionine => S-Adenosylhomocysteine + PE-NMe(22:4(7Z,10Z,13Z,16Z)/15:0); catalysed by Phosphatidylethanolamine N-methyltransferase (PEMT)
3. PE-NMe(22:4(7Z,10Z,13Z,16Z)/15:0) + S-Adenosylmethionine => S-Adenosylhomocysteine + PE-NMe2(22:4(7Z,10Z,13Z,16Z)/15:0); catalysed by Phosphatidylethanolamine N-methyltransferase (PEMT); EC 2.1.1.71
4. S-Adenosylmethionine + PE-NMe2(22:4(7Z,10Z,13Z,16Z)/15:0) => S-Adenosylhomocysteine + PC(22:4(7Z,10Z,13Z,16Z)/15:0); catalysed by Phosphatidylethanolamine N-methyltransferase (PEMT); EC 2.1.1.71
5. Ethanolamine + Adenosine triphosphate => Adenosine diphosphate + Hydrogen Ion + O-Phosphoethanolamine; catalysed by Choline kinase alpha (CHKA); EC 2.7.1.82
6. Cytidine triphosphate + O-Phosphoethanolamine => CDP-Ethanolamine + Pyrophosphate; catalysed by Ethanolamine-phosphate cytidylyltransferase (PCYT2); EC 2.7.7.14
7. CDP-Ethanolamine + DG(22:4(7Z,10Z,13Z,16Z)/15:0/0:0) => Cytidine monophosphate + PE(22:4(7Z,10Z,13Z,16Z)/15:0); catalysed by Choline/ethanolaminephosphotransferase 1 (CEPT1)
8. Choline + Adenosine triphosphate => Adenosine diphosphate + Phosphorylcholine; catalysed by Choline kinase alpha (CHKA)
9. Cytidine triphosphate + Phosphorylcholine => CDP-Choline + Pyrophosphate; catalysed by Choline-phosphate cytidylyltransferase A (PCYT1A); EC 2.7.7.15
10. CDP-Choline + DG(22:4(7Z,10Z,13Z,16Z)/15:0/0:0) => Cytidine monophosphate + Hydrogen Ion + PC(22:4(7Z,10Z,13Z,16Z)/15:0); catalysed by Choline/ethanolaminephosphotransferase 1 (CEPT1)

Proteins
Phosphatidylethanolamine N-methyltransferase (PEMT, Q9UBM1); Phosphatidylserine decarboxylase proenzyme (PISD, Q9UG56); Ethanolamine-phosphate cytidylyltransferase (PCYT2, Q99447); Choline/ethanolaminephosphotransferase 1 (CEPT1, Q9Y6K0); Choline kinase alpha (CHKA, P35790); Choline-phosphate cytidylyltransferase A (PCYT1A, P49585)

Metabolites
Adenosine diphosphate; Adenosine triphosphate; CDP-Choline; CDP-Ethanolamine; Carbon dioxide; Choline; Cytidine monophosphate; Cytidine triphosphate; DG(22:4(7Z,10Z,13Z,16Z)/15:0/0:0); Ethanolamine; Hydrogen Ion; O-Phosphoethanolamine; PC(22:4(7Z,10Z,13Z,16Z)/15:0); PE(22:4(7Z,10Z,13Z,16Z)/15:0); PE-NMe(22:4(7Z,10Z,13Z,16Z)/15:0); PE-NMe2(22:4(7Z,10Z,13Z,16Z)/15:0); PS(22:4(7Z,10Z,13Z,16Z)/15:0); Phosphorylcholine; Pyrophosphate; S-Adenosylhomocysteine; S-Adenosylmethionine

References
PMID 19915674, PMID 22791820, PMID 10893425, PMID 24387990, PMID 24387991, PMID 7918629, PMID 9083101, PMID 14702039